One subsystem of KBase model GCF_000016185.1, a genome-scale metabolic model of Rhodospirillum centenum SW: 5 reactions and 5 genes.
The model file names no subsystems; reactions are grouped by the subsystem or pathway that their identifiers have in BiGG, VMH, KEGG or MetaCyc, so a group may be only a fragment of its pathway.

reaction | equation | compartment | EC | gene rule | PMID
D-Fructose 1-phosphate D-glyceraldehyde-3-phosphate-lyase | D-fructose-1-phosphate ⇌ Glycerone-phosphate + D-Glyceraldehyde | cytosol | 4.1.2.13 | RC1_RS19465 | -
GDP-L-fucose:NADP+ 4-oxidoreductase (3,5-epimerizing) | NADP + GDP-L-fucose ⇌ NADPH + H+ + GDP-4-dehydro-D-rhamnose | cytosol | 1.1.1.271 | RC1_RS19270 | -
D-Mannose 6-phosphate 1,6-phosphomutase | D-mannose-6-phosphate ⇌ D-Mannose1-phosphate | cytosol | 5.4.2.8 | RC1_RS08135 | -
GDP:D-mannose-1-phosphate guanylyltransferase | GDP + D-Mannose1-phosphate ⇌ Phosphate + GDP-mannose | cytosol | 2.7.7.22 | RC1_RS00780 | -
GDP-mannose 4,6-hydro-lyase (GDP-4-dehydro-6-deoxy-D-mannose-forming) | GDP-mannose → H2O + GDP-4-dehydro-D-rhamnose | cytosol | 4.2.1.47 | RC1_RS19265 | -

Genes: RC1_RS19265, RC1_RS19465, RC1_RS00780, RC1_RS19270, RC1_RS08135

Subsystem: Fructose and mannose metabolism